One subsystem of PlantCoreMetabolism v2.0.0 (cropsinsilico/tissue-specific-FBA-models), a genome-scale metabolic model of an organism or community that the file does not name: 9 reactions.

1. GLU6PDEHYDROG-RXN:Glucose-6-phosphate 1-dehydrogenase, EC 1.1.1.49
   GLC-6-P + NADP => NADPH + D-6-P-GLUCONO-DELTA-LACTONE + H+  (plastid)

2. 6PGLUCONOLACT-RXN:NIL, EC 3.1.1.31
   D-6-P-GLUCONO-DELTA-LACTONE + H2O => H+ + CPD-2961  (plastid)

3. 6PGLUCONDEHYDROG-RXN:Phosphogluconate dehydrogenase (decarboxylating), EC 1.1.1.44
   NADP + CPD-2961 => NADPH + CARBON-DIOXIDE + RIBULOSE-5P  (plastid)

4. GLU6PDEHYDROG-RXN:Glucose-6-phosphate 1-dehydrogenase, EC 1.1.1.49
   NADP + GLC-6-P => D-6-P-GLUCONO-DELTA-LACTONE + NADPH + H+  (cytoplasm)

5. 6PGLUCONOLACT-RXN:NIL, EC 3.1.1.31
   H2O + D-6-P-GLUCONO-DELTA-LACTONE => CPD-2961 + H+  (cytoplasm)

6. 6PGLUCONDEHYDROG-RXN:Phosphogluconate dehydrogenase (decarboxylating), EC 1.1.1.44
   CPD-2961 + NADP => NADPH + RIBULOSE-5P + CARBON-DIOXIDE  (cytoplasm)

7. GLU6PDEHYDROG-RXN:Glucose-6-phosphate 1-dehydrogenase, EC 1.1.1.49
   GLC-6-P + NADP => NADPH + D-6-P-GLUCONO-DELTA-LACTONE + H+  (peroxisome)

8. 6PGLUCONOLACT-RXN:NIL, EC 3.1.1.31
   D-6-P-GLUCONO-DELTA-LACTONE + H2O => H+ + CPD-2961  (peroxisome)

9. 6PGLUCONDEHYDROG-RXN:Phosphogluconate dehydrogenase (decarboxylating), EC 1.1.1.44
   NADP + CPD-2961 => NADPH + CARBON-DIOXIDE + RIBULOSE-5P  (peroxisome)

Subsystem: pentosephosphatepathway(oxidativebranch)